Biosynthesis of siderophore group nonribosomal peptides in Ferrimonas balearica (strain DSM 9799 / CCM 4581 / PAT)
Subsystem of Path2Models BMID000000140271, a genome-scale metabolic model of Ferrimonas balearica (strain DSM 9799 / CCM 4581 / PAT). It holds 1 reaction and 2 genes.
The model assigns no subsystems; reactions are grouped by the KEGG pathway of their KEGG reaction, so a group may be only a fragment of its pathway. Arrows are two-way because the pipeline did not curate directions.

1. chorismate hydroxymutase, EC 5.4.4.2, 5.4.99.6
   chorismate(2-) <=> isochorismate(2-)  (intracellular)
   Genes: FBAL_RS00250 or MetaCyc_GHY2_50_MONOMER

Genes: FBAL_RS00250, MetaCyc_GHY2_50_MONOMER